D-arabinose degradation II in an organism or community that the file does not name
Subsystem of GCA_000742135.1 (dienerlab/2026_strain_course), a genome-scale metabolic model of an organism or community that the file does not name. It holds 4 reactions and 2 genes.

1. D-arabinose aldose-ketose-isomerase (rxn01152_c0), EC 5.3.1.3
   D-Arabinose <-> D-Ribulose  (cytosol)
   Genes: KN046818_1_3423

2. ATP:D-ribulose 5-phosphotransferase (rxn01114_c0), EC 2.7.1.16
   ATP + D-Ribulose -> H+ + ADP + D-Ribulose5-phosphate  (cytosol)
   Genes: KN046818_1_519

3. L-fucose aldose-ketose-isomerase (rxn02263_c0), EC 5.3.1.25
   L-Fucose <-> L-Fuculose  (cytosol)
   Genes: KN046818_1_3423

4. D-arabinose aldose-ketose-isomerase (rxn15227_c0), EC 5.3.1.3
   D-Arabinose <-> alpha-D-Ribulose  (cytosol)
   Genes: KN046818_1_3423

Genes: KN046818_1_519, KN046818_1_3423